Bile acid metabolism in Enterococcus faecium 9830091 5
Subsystem of AGORA2 Enterococcus faecium 9830091 5, a genome-scale metabolic model of Enterococcus faecium 9830091 5, version 2.01. It holds 4 reactions and 4 genes.

1. Glycochenodeoxycholate hydrolysis by bile salt hydrolase (EC 3.5.1.24)
   glycochenodeoxycholate + H2O => chenodeoxycholate + Glycine + H+  (extracellular space)
   Genes: 1157433.3.1975.peg or 1157433.3.1990.peg or 1157433.3.2024.peg or 1157433.3.734.peg

2. Glycocholate hydrolysis by bile salt hydrolase (EC 3.5.1.24)
   glycocholate + H2O => Cholate + Glycine + H+  (extracellular space)
   Genes: 1157433.3.1975.peg or 1157433.3.1990.peg or 1157433.3.2024.peg or 1157433.3.734.peg

3. Taurochenodeoxycholate hydrolysis by bile salt hydrolase (EC 3.5.1.24, EC 3.5.1.74)
   H2O + taurochenodeoxycholate => chenodeoxycholate + H+ + Taurine  (extracellular space)
   Genes: 1157433.3.1975.peg or 1157433.3.1990.peg or 1157433.3.2024.peg or 1157433.3.734.peg

4. Taurocholate hydrolysis by bile salt hydrolase (EC 3.5.1.24)
   H2O + taurocholate => Cholate + H+ + Taurine  (extracellular space)
   Genes: 1157433.3.1975.peg or 1157433.3.1990.peg or 1157433.3.2024.peg or 1157433.3.734.peg